# Valine, leucine and isoleucine degradation - Serratia plymuthica S13
KEGG pathway sry00280
Organism: Serratia plymuthica S13 (Prokaryotes > Bacteria > Enterobacteria > Serratia)
Projected from a reference pathway through KEGG orthologs, so not all of it need apply to this organism.
Class: Metabolism > Amino acid metabolism

Reactions:
L-Leucine <=> 4-Methyl-2-oxopentanoate. L-Leucine + 2-Oxoglutarate <=> 4-Methyl-2-oxopentanoate + L-Glutamate (R01090, EC 2.6.1.42). Catalysed by branched-chain amino acid aminotransferase: M621_24740.
Enzyme N6-(dihydrolipoyl)lysine => Enzyme N6-(lipoyl)lysine. Enzyme N6-(dihydrolipoyl)lysine + NAD+ <=> Enzyme N6-(lipoyl)lysine + NADH + H+ (R07618, EC 1.8.1.4). Catalysed by dihydrolipoyl dehydrogenase: M621_16795, M621_21255, M621_24875.
(S)-Methylmalonyl-CoA <=> (R)-Methylmalonyl-CoA. (R)-Methylmalonyl-CoA <=> (S)-Methylmalonyl-CoA (R02765, EC 5.1.99.1). Catalysed by methylmalonyl-CoA/ethylmalonyl-CoA epimerase: M621_13100.
2-Methylbut-2-enoyl-CoA => (2S,3S)-3-Hydroxy-2-methylbutanoyl-CoA. (2S,3S)-3-Hydroxy-2-methylbutanoyl-CoA <=> 2-Methylbut-2-enoyl-CoA + H2O (R04204, EC 4.2.1.17). Catalysed by enoyl-CoA hydratase: M621_15730; 3-hydroxyacyl-CoA dehydrogenase / enoyl-CoA hydratase / 3-hydroxybutyryl-CoA epimerase: fadJ (M621_17885); 3-hydroxyacyl-CoA dehydrogenase / enoyl-CoA hydratase / 3-hydroxybutyryl-CoA epimerase / enoyl-CoA isomerase: fadB (M621_01080).
(2S,3S)-3-Hydroxy-2-methylbutanoyl-CoA <=> 2-Methylacetoacetyl-CoA. (2S,3S)-3-Hydroxy-2-methylbutanoyl-CoA + NAD+ <=> 2-Methylacetoacetyl-CoA + NADH + H+ (R04203, EC 1.1.1.35). Catalysed by 3-hydroxyacyl-CoA dehydrogenase / enoyl-CoA hydratase / 3-hydroxybutyryl-CoA epimerase: fadJ; 3-hydroxyacyl-CoA dehydrogenase / enoyl-CoA hydratase / 3-hydroxybutyryl-CoA epimerase / enoyl-CoA isomerase: fadB.
2-Methylacetoacetyl-CoA => Propanoyl-CoA + Acetyl-CoA. Propanoyl-CoA + Acetyl-CoA <=> CoA + 2-Methylacetoacetyl-CoA (R00927, EC 2.3.1.16). Catalysed by acetyl-CoA acyltransferase: fadA (M621_01075), fadI (M621_17890).
Acetyl-CoA <=> Acetoacetyl-CoA. 2 Acetyl-CoA <=> CoA + Acetoacetyl-CoA (R00238, EC 2.3.1.16). Catalysed by acetyl-CoA acyltransferase: fadA, fadI.
2-Methylprop-2-enoyl-CoA => (S)-3-Hydroxyisobutyryl-CoA. 2-Methylprop-2-enoyl-CoA + H2O <=> (S)-3-Hydroxyisobutyryl-CoA (R04224, EC 4.2.1.17). Catalysed by enoyl-CoA hydratase: M621_15730; 3-hydroxyacyl-CoA dehydrogenase / enoyl-CoA hydratase / 3-hydroxybutyryl-CoA epimerase: fadJ; 3-hydroxyacyl-CoA dehydrogenase / enoyl-CoA hydratase / 3-hydroxybutyryl-CoA epimerase / enoyl-CoA isomerase: fadB.
3-Methylcrotonyl-CoA <=> 3-Hydroxyisovaleryl-CoA. 3-Hydroxyisovaleryl-CoA <=> 3-Methylcrotonyl-CoA + H2O (R04137, EC 4.2.1.17). Catalysed by enoyl-CoA hydratase: M621_15730; 3-hydroxyacyl-CoA dehydrogenase / enoyl-CoA hydratase / 3-hydroxybutyryl-CoA epimerase: fadJ; 3-hydroxyacyl-CoA dehydrogenase / enoyl-CoA hydratase / 3-hydroxybutyryl-CoA epimerase / enoyl-CoA isomerase: fadB.
L-Valine <=> 3-Methyl-2-oxobutanoic acid. L-Valine + 2-Oxoglutarate <=> 3-Methyl-2-oxobutanoic acid + L-Glutamate (R01214, EC 2.6.1.42). Catalysed by branched-chain amino acid aminotransferase: M621_24740.
2-Methyl-3-oxopropanoate => Propanoyl-CoA. 2-Methyl-3-oxopropanoate + CoA + NAD+ <=> Propanoyl-CoA + CO2 + NADH + H+ (R00922, EC 1.2.1.27). Catalysed by malonate-semialdehyde dehydrogenase (acetylating) / methylmalonate-semialdehyde dehydrogenase: M621_02515, M621_24300.
L-Isoleucine <=> (S)-3-Methyl-2-oxopentanoic acid. L-Isoleucine + 2-Oxoglutarate <=> (S)-3-Methyl-2-oxopentanoic acid + L-Glutamate (R02199, EC 2.6.1.42). Catalysed by branched-chain amino acid aminotransferase: M621_24740.
L-3-Aminoisobutanoate <=> (S)-Methylmalonate semialdehyde. L-Alanine + (S)-Methylmalonate semialdehyde <=> Pyruvate + L-3-Aminoisobutanoate (R04187, EC 2.6.1.18). Catalysed by beta-alanine--pyruvate transaminase: M621_02520.
